One subsystem of AGORA2 Streptococcus agalactiae CCUG 37740, a genome-scale metabolic model of Streptococcus agalactiae CCUG 37740, version 2.01: 11 reactions and 6 genes.

1. acetolactate synthase, EC 2.2.1.6
   proton + 2 Pyruvate → (S)-2-Acetolactate + Carbon dioxide  (cytosol)
   Genes: alsS
   MetaNetX MNXR68259

2. pyruvatethiamin diphosphate acetaldehydetransferase, EC 2.2.1.6
   proton + Pyruvate + Thiamine diphosphate → Carbon dioxide + Hydroxy ethyl Thiamin diphosphate  (cytosol)
   Genes: SAG0063_RS118900 or alsS
   MetaNetX MNXR73600

3. 3 hydroxyisobutyrate dehydrogenase, EC 1.1.1.31
   3-hydroxy-2-methylpropanoate + Nicotinamide adenine dinucleotide → 2-methyl-3-oxopropanoate + proton + Nicotinamide adenine dinucleotide - reduced  (cytosol)
   Genes: SAG0063_RS113855
   MetaNetX MNXR2960

4. Isoleucine Transaminase, EC 2.6.1.42
   2-Oxoglutarate + L-isoleucine ⇌ 3-methyl-2-oxopentanoate + L-glutamate  (cytosol)
   Genes: SAG0063_RS120785
   Rhea 24804; KEGG R02199; MetaNetX MNXR96228

5. 2-oxoisovalerate dehydrogenase (acylating; 3-methyl-2-oxopentanoate), EC 1.2.1.25
   3-methyl-2-oxopentanoate + Coenzyme A + Nicotinamide adenine dinucleotide → 2-methylbutanoyl-CoA(4-) + Carbon dioxide + Nicotinamide adenine dinucleotide - reduced  (cytosol)
   MetaNetX MNXR79602

6. Leucine Transaminase, EC 2.6.1.42, 2.6.1.6, 2.6.1.67
   2-Oxoglutarate + L-leucine ⇌ 4-methyl-2-oxopentanoate + L-glutamate  (cytosol)
   Genes: SAG0063_RS120785
   Rhea 18324; KEGG R01090; MetaNetX MNXR96229

7. 2-oxoisovalerate dehydrogenase (acylating; 4-methyl-2-oxopentaoate), EC 1.2.1.25
   4-methyl-2-oxopentanoate + Coenzyme A + Nicotinamide adenine dinucleotide ⇌ Carbon dioxide + Isovaleryl-CoA + Nicotinamide adenine dinucleotide - reduced  (cytosol)
   MetaNetX MNXR3955

8. ketol-acid reductoisomerase (2-Acetolactate), EC 1.1.1.86
   (S)-2-Aceto-2-hydroxybutanoate + proton + Nicotinamide adenine dinucleotide phosphate - reduced ⇌ (R)-2,3-Dihydroxy-3-methylpentanoate + Nicotinamide adenine dinucleotide phosphate  (cytosol)

9. Dihydroxy-acid dehydratase (2,3-dihydroxy-3-methylpentanoate), EC 4.2.1.9
   (R)-2,3-Dihydroxy-3-methylpentanoate → 3-methyl-2-oxopentanoate + Water  (cytosol)
   MetaNetX MNXR79704

10. 2-Methylacetyl-CoA thiolase, EC 2.3.1.16
   2-methylacetoacetyl-CoA(4-) + Coenzyme A → Acetyl-CoA + Propanoyl-CoA  (cytosol)
   Genes: SAG0063_RS116205
   MetaNetX MNXR342

11. (2R,3S)-2-methylmalyl-CoA hydro-lyase (2-methylfumaryl-CoA-forming)
   L-erythro-3-Methylmalyl-CoA ⇌ Water + proton + Mesaconyl-CoA  (cytosol)
   Genes: WP_000667365.1

Subsystem: Valine, leucine, and isoleucine metabolism